A KEGG organism pathway
Organism: Yersinia pestis Antiqua (biovar Antiqua) (Prokaryotes > Bacteria > Enterobacteria > Yersinia)
The steps and any description are KEGG's general ones. This genome's genes are matched to them by orthology.

## Reactions
  L-Leucine <=> 4-Methyl-2-oxopentanoate. L-Leucine + 2-Oxoglutarate <=> 4-Methyl-2-oxopentanoate + L-Glutamate (R01090, EC 2.6.1.42). Catalysed by branched-chain amino acid aminotransferase: YPA_0123.
  Enzyme N6-(dihydrolipoyl)lysine => Enzyme N6-(lipoyl)lysine. Enzyme N6-(dihydrolipoyl)lysine + NAD+ <=> Enzyme N6-(lipoyl)lysine + NADH + H+ (R07618, EC 1.8.1.4). Catalysed by dihydrolipoyl dehydrogenase: YPA_0105, YPA_2919.
  2-Methylbut-2-enoyl-CoA => (2S,3S)-3-Hydroxy-2-methylbutanoyl-CoA. (2S,3S)-3-Hydroxy-2-methylbutanoyl-CoA <=> 2-Methylbut-2-enoyl-CoA + H2O (R04204, EC 4.2.1.17). Catalysed by 3-hydroxyacyl-CoA dehydrogenase / enoyl-CoA hydratase / 3-hydroxybutyryl-CoA epimerase: YPA_2097; 3-hydroxyacyl-CoA dehydrogenase / enoyl-CoA hydratase / 3-hydroxybutyryl-CoA epimerase / enoyl-CoA isomerase: YPA_3436.
  (2S,3S)-3-Hydroxy-2-methylbutanoyl-CoA <=> 2-Methylacetoacetyl-CoA. (2S,3S)-3-Hydroxy-2-methylbutanoyl-CoA + NAD+ <=> 2-Methylacetoacetyl-CoA + NADH + H+ (R04203, EC 1.1.1.35). Catalysed by 3-hydroxyacyl-CoA dehydrogenase / enoyl-CoA hydratase / 3-hydroxybutyryl-CoA epimerase: YPA_2097; 3-hydroxyacyl-CoA dehydrogenase / enoyl-CoA hydratase / 3-hydroxybutyryl-CoA epimerase / enoyl-CoA isomerase: YPA_3436.
  2-Methylacetoacetyl-CoA => Propanoyl-CoA + Acetyl-CoA. Propanoyl-CoA + Acetyl-CoA <=> CoA + 2-Methylacetoacetyl-CoA (R00927, EC 2.3.1.16). Catalysed by acetyl-CoA acyltransferase: YPA_2098, YPA_3437.
  Acetyl-CoA <=> Acetoacetyl-CoA. 2 Acetyl-CoA <=> CoA + Acetoacetyl-CoA (R00238, EC 2.3.1.16). Catalysed by acetyl-CoA acyltransferase: YPA_2098, YPA_3437.
  Acetyl-CoA + Acetoacetyl-CoA => (S)-3-Hydroxy-3-methylglutaryl-CoA. (S)-3-Hydroxy-3-methylglutaryl-CoA + CoA <=> Acetyl-CoA + H2O + Acetoacetyl-CoA (R01978, EC 2.3.3.10). Catalysed by hydroxymethylglutaryl-CoA synthase: YPA_0750.
  2-Methylprop-2-enoyl-CoA => (S)-3-Hydroxyisobutyryl-CoA. 2-Methylprop-2-enoyl-CoA + H2O <=> (S)-3-Hydroxyisobutyryl-CoA (R04224, EC 4.2.1.17). Catalysed by 3-hydroxyacyl-CoA dehydrogenase / enoyl-CoA hydratase / 3-hydroxybutyryl-CoA epimerase: YPA_2097; 3-hydroxyacyl-CoA dehydrogenase / enoyl-CoA hydratase / 3-hydroxybutyryl-CoA epimerase / enoyl-CoA isomerase: YPA_3436.
  3-Methylcrotonyl-CoA <=> 3-Hydroxyisovaleryl-CoA. 3-Hydroxyisovaleryl-CoA <=> 3-Methylcrotonyl-CoA + H2O (R04137, EC 4.2.1.17). Catalysed by 3-hydroxyacyl-CoA dehydrogenase / enoyl-CoA hydratase / 3-hydroxybutyryl-CoA epimerase: YPA_2097; 3-hydroxyacyl-CoA dehydrogenase / enoyl-CoA hydratase / 3-hydroxybutyryl-CoA epimerase / enoyl-CoA isomerase: YPA_3436.
  L-Valine <=> 3-Methyl-2-oxobutanoic acid. L-Valine + 2-Oxoglutarate <=> 3-Methyl-2-oxobutanoic acid + L-Glutamate (R01214, EC 2.6.1.42). Catalysed by branched-chain amino acid aminotransferase: YPA_0123.
  2-Methyl-3-oxopropanoate => Propanoyl-CoA. 2-Methyl-3-oxopropanoate + CoA + NAD+ <=> Propanoyl-CoA + CO2 + NADH + H+ (R00922, EC 1.2.1.27). Catalysed by malonate-semialdehyde dehydrogenase (acetylating) / methylmalonate-semialdehyde dehydrogenase: YPA_2524.
  L-Isoleucine <=> (S)-3-Methyl-2-oxopentanoic acid. L-Isoleucine + 2-Oxoglutarate <=> (S)-3-Methyl-2-oxopentanoic acid + L-Glutamate (R02199, EC 2.6.1.42). Catalysed by branched-chain amino acid aminotransferase: YPA_0123.

The pathway described above: Valine, leucine and isoleucine degradation - Yersinia pestis Antiqua (biovar Antiqua)
KEGG pathway ypa00280
Class: Metabolism > Amino acid metabolism
